Alanine, aspartate and glutamate metabolism in Paucilactobacillus hokkaidonensis JCM 18461
Subsystem of Lactobacillus hokkaidonensis LOOC260 (Tjmoutinho/Lactobacillus), a genome-scale metabolic model of Paucilactobacillus hokkaidonensis JCM 18461. It holds 12 reactions and 13 genes.
The model file names no subsystems; reactions are grouped by the subsystem or pathway that their identifiers have in BiGG, VMH, KEGG or MetaCyc, so a group may be only a fragment of its pathway.

reaction | equation | compartment | EC | gene rule | PMID
Succinate-semialdehyde:NADP+ oxidoreductase | H2O + NADP + 4-Oxobutanoate => NADPH + Succinate + 2 H+ | cytosol | 1.2.1.16, 1.2.1.79 | 1193095_._6_._peg_._1168 or 1193095_._6_._peg_._2048 | -
N-Acetyl-L-aspartate amidohydrolase | H2O + N-Acetyl-L-aspartate <=> Acetate + L-Aspartate | cytosol | 3.5.1.15 | 1193095_._6_._peg_._465 | -
L-aspartate:L-glutamine amido-ligase (AMP-forming) | H2O + ATP + L-Aspartate + L-Glutamine => PPi + AMP + L-Glutamate + 2 H+ + L-Asparagine | cytosol | 6.3.5.4 | 1193095_._6_._peg_._2224 | -
L-Glutamate:ammonia ligase (ADP-forming) | ATP + NH3 + L-Glutamate => ADP + Phosphate + L-Glutamine + H+ | cytosol | 6.3.1.2 | 1193095_._6_._peg_._894 | -
L-Glutamate:NADP+ oxidoreductase (deaminating) | H2O + NADP + L-Glutamate <=> NADPH + NH3 + 2-Oxoglutarate + H+ | cytosol | 1.4.1.3, 1.4.1.4 | 1193095_._6_._peg_._77 | -
L-Aspartate:2-oxoglutarate aminotransferase | 2-Oxoglutarate + L-Aspartate <=> L-Glutamate + Oxaloacetate | cytosol | 2.6.1.1 | 1193095_._6_._peg_._1830 or 1193095_._6_._peg_._678 | -
L-Asparagine amidohydrolase | H2O + L-Asparagine => NH3 + L-Aspartate | cytosol | 3.5.1.1, 3.5.1.38 | 1193095_._6_._peg_._765 | -
L-Citrulline:L-aspartate ligase (AMP-forming) | ATP + L-Aspartate + Citrulline <=> PPi + AMP + 2 H+ + L-Argininosuccinate | cytosol | 6.3.4.5 | 1193095_._6_._peg_._1612 | -
2-(Nomega-L-arginino)succinate arginine-lyase (fumarate-forming) | L-Argininosuccinate <=> L-Arginine + Fumarate | cytosol | 4.3.2.1 | 1193095_._6_._peg_._1611 | -
Succinate-semialdehyde:NAD+ oxidoreductase | H2O + NAD + 4-Oxobutanoate => NADH + Succinate + 2 H+ | cytosol | 1.2.1.16, 1.2.1.24 | 1193095_._6_._peg_._1168 or 1193095_._6_._peg_._2048 | -
Carbon-dioxide:ammonia ligase (ADP-forming,carbamate-phosphorylating) | H2O + 2 ATP + CO2 + NH3 <=> 2 ADP + Phosphate + 3 H+ + Carbamoylphosphate | cytosol | 6.3.4.16, 6.3.4.16- | 1193095_._6_._peg_._380 | -
L-Alanine:NAD+ oxidoreductase (deaminating) | H2O + NAD + L-Alanine <=> NADH + NH3 + Pyruvate + H+ | cytosol | 1.4.1.1 | 1193095_._6_._peg_._1880 | -